One subsystem of 264.27 (emmamglass/Bacterial_Pathogens_GENRE_Database), a genome-scale metabolic model of Francisella tularensis subsp. novicida: 9 reactions and 10 genes.
The model file names no subsystems; reactions are grouped by the subsystem or pathway that their identifiers have in BiGG, VMH, KEGG or MetaCyc, so a group may be only a fragment of its pathway.
The model names genes by KEGG entries, such as ful:C4N20_04100. These are probably homologs, not this organism's own genes.

1. Mannose-1-Phosphate Guanylyltransferase, EC 2.7.7.13
   D-Mannose1-phosphate + GTP → GDP-mannose + PPi  (cytosol)
   Genes: ful:C4N20_04100 or ftn:FTN_1418

2. GDP-D-mannose 4,6-dehydratase, EC 4.2.1.47
   GDP-mannose → GDP-4-dehydro-D-rhamnose + H2O  (cytosol)
   Genes: hty:BN2458_PEG0800

3. D-Mannose 6-phosphate 1,6-phosphomutase, EC 5.4.2.8
   D-Mannose1-phosphate ⇌ D-mannose-6-phosphate  (cytosol)
   Genes: ftd:AS84_1093

4. D-mannose-6-phosphate aldose-ketose-isomerase, EC 5.3.1.8
   D-mannose-6-phosphate ⇌ 6-O-phosphonato-beta-D-fructofuranose  (cytosol)
   Genes: ftq:RO31_1016

5. ATP:D-fructose 6-phosphotransferase, EC 2.7.1.1, 2.7.1.4
   ATP + D-Fructose ⇌ ADP + H+ + 6-O-phosphonato-beta-D-fructofuranose  (cytosol)
   Genes: ftm:FTM_1345

6. beta-D-Fructan fructohydrolase, EC 3.2.1.80
   Levan + H2O ⇌ D-Fructose  (cytosol)
   Genes: marf:CJ739_2575

7. Protein-N(pai)-phosphohistidine:sugar N(pai)-phosphotransferase, EC 2.7.1.69
   Protein N-pros-phosphohistidine + D-Fructose ⇌ D-fructose-1-phosphate + Protein histidine  (cytosol)
   Genes: aui:APT62_07080

8. D-Fructose 1-phosphate D-glyceraldehyde-3-phosphate-lyase, EC 4.1.2.13
   D-fructose-1-phosphate ⇌ Glycerone-phosphate + D-Glyceraldehyde  (cytosol)
   Genes: ftn:FTN_1329

9. L-Fuculose-1-Phosphate Lactaldehyde-Lyase, EC 4.1.2.17
   L-Fuculose1-phosphate ⇌ Glycerone-phosphate + L-Lactaldehyde  (cytosol)
   Genes: achr:C2U31_26965

Genes: ful:C4N20_04100, ftn:FTN_1418, ftd:AS84_1093, marf:CJ739_2575, ftq:RO31_1016, achr:C2U31_26965, hty:BN2458_PEG0800, aui:APT62_07080, ftn:FTN_1329, ftm:FTM_1345

Subsystem: Fructose and mannose metabolism